A KEGG organism pathway
Organism: Actinomyces oris (Prokaryotes > Bacteria > Actinomycetota > Actinomyces) (part 2 of 2)
Genes are placed on KEGG's reference pathway by orthology. The organism may not use every step.

[Further reactions]
* cis-beta-D-Glucosyl-2-hydroxycinnamate <=> cis-2-Hydroxycinnamate. cis-beta-D-Glucosyl-2-hydroxycinnamate + H2O <=> cis-2-Hydroxycinnamate + D-Glucose (R04998, EC 3.2.1.21). Catalysed by beta-glucosidase: AXE84_01570.
* Malonyl-CoA <=> Dodecanoyl-[acyl-carrier protein]. Malonyl-CoA + Acetyl-CoA <=> Dodecanoyl-[acyl-carrier protein] (R11671). Catalysed by 3-oxoacyl-[acyl-carrier protein] reductase: AXE84_03815, AXE84_11915.
* L-Aspartate <=> Oxaloacetate. L-Aspartate + 2-Oxoglutarate <=> Oxaloacetate + L-Glutamate (R00355, EC 2.6.1.1). Catalysed by aspartate aminotransferase: AXE84_02305.
* Phosphoenolpyruvate + Glycerone <=> Pyruvate + Glycerone phosphate (R01012, EC 2.7.1.121). Catalysed by phosphoenolpyruvate---glycerone phosphotransferase subunit DhaK: AXE84_02370.
* Pyruvate <=> Phosphoenolpyruvate. ATP + Pyruvate <=> ADP + Phosphoenolpyruvate (R00200, EC 2.7.1.40). Catalysed by pyruvate kinase: AXE84_11420.
* Pyruvate <=> Acetyl-CoA. Pyruvate + CoA + NAD+ <=> Acetyl-CoA + CO2 + NADH + H+ (R00209, EC 1.2.1.104). Catalysed by pyruvate dehydrogenase E1 component: AXE84_10290; dihydrolipoyl dehydrogenase: AXE84_10455; pyruvate dehydrogenase E2 component (dihydrolipoyllysine-residue acetyltransferase): AXE84_10450.
* Oxaloacetate <=> Phosphoenolpyruvate. GTP + Oxaloacetate <=> GDP + Phosphoenolpyruvate + CO2 (R00431, EC 4.1.1.32). Catalysed by phosphoenolpyruvate carboxykinase (GTP): AXE84_03210.
* Oxaloacetate <=> Phosphoenolpyruvate. ITP + Oxaloacetate <=> IDP + Phosphoenolpyruvate + CO2 (R00726, EC 4.1.1.32). Catalysed by phosphoenolpyruvate carboxykinase (GTP): AXE84_03210.
* L-Tyrosine <=> 3-(4-Hydroxyphenyl)pyruvate. L-Tyrosine + 2-Oxoglutarate <=> 3-(4-Hydroxyphenyl)pyruvate + L-Glutamate (R00734, EC 2.6.1.1, 2.6.1.9). Catalysed by aspartate aminotransferase: AXE84_02305; histidinol-phosphate aminotransferase: AXE84_04380, AXE84_09755.
* Isopentenyl diphosphate + Geranyl diphosphate <=> 2-cis,6-trans-Farnesyl diphosphate. Geranyl diphosphate + Isopentenyl diphosphate <=> 2-cis,6-trans-Farnesyl diphosphate + Diphosphate (R08528, EC 2.5.1.68). Catalysed by short-chain Z-isoprenyl diphosphate synthase: AXE84_06690.
* Dimethylallyl diphosphate <=> tRNA containing 6-isopentenyladenosine. Dimethylallyl diphosphate + tRNA adenine <=> Diphosphate + tRNA containing 6-isopentenyladenosine (R01122, EC 2.5.1.75). Catalysed by tRNA dimethylallyltransferase: AXE84_00310.
* Dimethylallyl diphosphate <=> 1-Hydroxy-2-methyl-2-butenyl 4-diphosphate. Dimethylallyl diphosphate + 2 Oxidized ferredoxin + H2O <=> 1-Hydroxy-2-methyl-2-butenyl 4-diphosphate + 2 Reduced ferredoxin + 2 H+ (R08210, EC 1.17.7.4). Catalysed by 4-hydroxy-3-methylbut-2-en-1-yl diphosphate reductase: AXE84_02915.
* Menaquinone <=> Menaquinol. Menaquinone + H+ + NADH <=> Menaquinol + NAD+ (R02964, EC 1.6.5.2). Catalysed by NAD(P)H dehydrogenase (quinone): AXE84_04300.
* Phylloquinol <=> Phylloquinone. Phylloquinone + NADH + H+ <=> Phylloquinol + NAD+ (R03816, EC 1.6.5.2). Catalysed by NAD(P)H dehydrogenase (quinone): AXE84_04300.
* 2-Oxoglutarate <=> Succinyl-CoA. 2-Oxoglutarate + CoA + NAD+ <=> Succinyl-CoA + CO2 + NADH + H+ (R08549, EC 1.2.1.105). Catalysed by dihydrolipoyl dehydrogenase: AXE84_10455; multifunctional 2-oxoglutarate metabolism enzyme: kgd (AXE84_08290).
* L-Glutamate <=> L-Glutamyl 5-phosphate. ATP + L-Glutamate <=> ADP + L-Glutamyl 5-phosphate (R00239, EC 2.7.2.11). Catalysed by glutamate 5-kinase: AXE84_00080.
* L-Glutamate <=> N-Acetyl-L-glutamate. Acetyl-CoA + L-Glutamate <=> CoA + N-Acetyl-L-glutamate (R00259, EC 2.3.1.1). Catalysed by amino-acid N-acetyltransferase: AXE84_02440; glutamate N-acetyltransferase / amino-acid N-acetyltransferase: AXE84_09915.
* N-Acetyl-L-glutamate <=> N-Acetyl-L-glutamate 5-phosphate. ATP + N-Acetyl-L-glutamate <=> ADP + N-Acetyl-L-glutamate 5-phosphate (R02649, EC 2.7.2.8). Catalysed by acetylglutamate kinase: AXE84_09920.
* Uroporphyrinogen I <=> Coproporphyrinogen I. Uroporphyrinogen I <=> Coproporphyrinogen I + 4 CO2 (R04972, EC 4.1.1.37). Catalysed by uroporphyrinogen decarboxylase: AXE84_03955.
* Coproporphyrinogen III <=> Coproporphyrin III. Coproporphyrinogen III + 3 Oxygen <=> Coproporphyrin III + 3 Hydrogen peroxide (R04178, EC 1.3.3.15). Catalysed by protoporphyrinogen/coproporphyrinogen III oxidase: AXE84_03960.
* 3-Phospho-D-glycerate <=> 3-Phospho-D-glyceroyl phosphate. ATP + 3-Phospho-D-glycerate <=> ADP + 3-Phospho-D-glyceroyl phosphate (R01512, EC 2.7.2.3). Catalysed by phosphoglycerate kinase: pgk (AXE84_11280).
* 3-Phospho-D-glycerate <=> 3-Phosphonooxypyruvate. 3-Phospho-D-glycerate + NAD+ <=> 3-Phosphonooxypyruvate + NADH + H+ (R01513, EC 1.1.1.95). Catalysed by D-3-phosphoglycerate dehydrogenase / 2-oxoglutarate reductase: AXE84_05160.
* L-Serine <=> Pyruvate. L-Serine <=> Pyruvate + Ammonia (R00220, EC 4.3.1.17, 4.3.1.19). Catalysed by L-serine dehydratase: AXE84_04815; threonine dehydratase: AXE84_06650, AXE84_06785.
* L-Serine <=> O-Phospho-L-serine. O-Phospho-L-serine + H2O <=> L-Serine + Orthophosphate (R00582, EC 3.1.3.3). Catalysed by phosphoserine phosphatase: AXE84_11905.
* O-Phospho-L-serine <=> 3-Phosphonooxypyruvate. O-Phospho-L-serine + 2-Oxoglutarate <=> 3-Phosphonooxypyruvate + L-Glutamate (R04173, EC 2.6.1.52). Catalysed by phosphoserine aminotransferase: AXE84_05155.
* L-Cystathionine <=> L-Homocysteine. L-Cystathionine + H2O <=> L-Homocysteine + Ammonia + Pyruvate (R01286, EC 4.4.1.13). Catalysed by cysteine-S-conjugate beta-lyase: AXE84_04555.
* 2-(2'-Methylthio)ethylmalic acid <=> 3-(2'-Methylthio)ethylmalic acid (R08620, EC 4.2.1.170). Catalysed by 3-isopropylmalate/(R)-2-methylmalate dehydratase large subunit: AXE84_00240.
* 2-Oxo-5-methylthiopentanoic acid <=> Homomethionine. 2-Oxo-5-methylthiopentanoic acid + L-Amino acid <=> Homomethionine + 2-Oxo acid (R08622, EC 2.6.1.-). Catalysed by branched-chain amino acid aminotransferase: AXE84_00860.
* L-Homocysteine <=> L-Methionine. 5-Methyltetrahydropteroyltri-L-glutamate + L-Homocysteine <=> Tetrahydropteroyltri-L-glutamate + L-Methionine (R04405, EC 2.1.1.14). Catalysed by 5-methyltetrahydropteroyltriglutamate--homocysteine methyltransferase: AXE84_09705.
* L-Homocysteine <=> L-Methionine. S-Methyl-L-methionine + L-Homocysteine <=> 2 L-Methionine (R11063, EC 2.1.1.10). Catalysed by homocysteine S-methyltransferase: AXE84_00505.
* D-Glycerate <=> 2-Phospho-D-glycerate. D-Glycerate + ATP <=> 2-Phospho-D-glycerate + ADP (R08572, EC 2.7.1.165). Catalysed by glycerate 2-kinase: AXE84_10195.
* 2-Phospho-D-glycerate <=> Phosphoenolpyruvate. 2-Phospho-D-glycerate <=> Phosphoenolpyruvate + H2O (R00658, EC 4.2.1.11). Catalysed by enolase 1/2/3: eno (AXE84_06535).
* 2-Phospho-D-glycerate <=> 3-Phospho-D-glycerate (R01518, EC 5.4.2.11). Catalysed by 2,3-bisphosphoglycerate-dependent phosphoglycerate mutase: gpmA (AXE84_03535).
* Ammonia <=> Carbamoyl phosphate. ATP + Ammonia + HCO3- <=> ADP + Carbamoyl phosphate + H2O (R00150, EC 2.7.2.2). Catalysed by carbamate kinase: AXE84_10920.
* Ammonia <=> L-Glutamine. L-Glutamine + H2O <=> L-Glutamate + Ammonia (R00256, EC 3.5.1.2, 6.3.5.5). Catalysed by carbamoyl-phosphate synthase large subunit: carB; carbamoyl-phosphate synthase small subunit: AXE84_10855; phosphoribosylformylglycinamidine synthase subunit PurQ / glutaminase: AXE84_03155.
* L-Proline <=> (S)-1-Pyrroline-5-carboxylate. L-Proline + NAD+ <=> (S)-1-Pyrroline-5-carboxylate + NADH + H+ (R01248, EC 1.5.1.2). Catalysed by pyrroline-5-carboxylate reductase: AXE84_09045.
* L-Proline <=> (S)-1-Pyrroline-5-carboxylate. L-Proline + NADP+ <=> (S)-1-Pyrroline-5-carboxylate + NADPH + H+ (R01251, EC 1.5.1.2). Catalysed by pyrroline-5-carboxylate reductase: AXE84_09045.
* L-Proline <=> (S)-1-Pyrroline-5-carboxylate. L-Proline + Quinone <=> (S)-1-Pyrroline-5-carboxylate + Hydroquinone (R01253, EC 1.5.5.2). Catalysed by RHH-type transcriptional regulator, proline utilization regulon repressor / proline dehydrogenase / delta 1-pyrroline-5-carboxylate dehydrogenase: AXE84_11995.
* ATP + Glycerol <=> ADP + sn-Glycerol 3-phosphate (R00847, EC 2.7.1.30). Catalysed by glycerol kinase: glpK (AXE84_02460).
* Links sn-Glycerol 3-phosphate and Glycerol. sn-Glycerol 3-phosphate + H2O <=> Glycerol + Orthophosphate (R00841, EC 3.1.3.21). Catalysed by glycerol-1-phosphatase: AXE84_10000.
* CDP-diacylglycerol <=> Phosphatidylserine. CDP-diacylglycerol + L-Serine <=> CMP + Phosphatidylserine (R01800, EC 2.7.8.8). Catalysed by CDP-diacylglycerol---serine O-phosphatidyltransferase: AXE84_06400.
* Phosphatidate <=> CDP-diacylglycerol. CTP + Phosphatidate <=> Diphosphate + CDP-diacylglycerol (R01799, EC 2.7.7.41). Catalysed by phosphatidate cytidylyltransferase: AXE84_09335, AXE84_09790.
* CDP-diacylglycerol <=> Phosphatidylcholine. CDP-diacylglycerol + Choline <=> CMP + Phosphatidylcholine (R05794, EC 2.7.8.24). Catalysed by phosphatidylcholine synthase: AXE84_03120.
* Phosphatidate <=> 1-Acyl-sn-glycerol 3-phosphate. Phosphatidate + CoA <=> 1-Acyl-sn-glycerol 3-phosphate + Acyl-CoA (R02241, EC 2.3.1.51). Catalysed by 1-acyl-sn-glycerol-3-phosphate acyltransferase: AXE84_09785, AXE84_11825.
* 1,2-Diacyl-sn-glycerol <=> Phosphatidate. ATP + 1,2-Diacyl-sn-glycerol <=> ADP + Phosphatidate (R02240, EC 2.7.1.107). Catalysed by diacylglycerol kinase (ATP): AXE84_03835, AXE84_04645, AXE84_11055.
* ADP <=> ATP. ATP + NDP <=> ADP + Nucleoside triphosphate (R00331, EC 2.7.4.6). Catalysed by nucleoside-diphosphate kinase: AXE84_09145.
* L-Glutamate 5-semialdehyde <=> L-Glutamyl 5-phosphate. L-Glutamate 5-semialdehyde + Orthophosphate + NADP+ <=> L-Glutamyl 5-phosphate + NADPH + H+ (R03313, EC 1.2.1.41). Catalysed by glutamate-5-semialdehyde dehydrogenase: AXE84_00075.
* N-Acetyl-L-glutamate 5-semialdehyde <=> N-Acetyl-L-glutamate 5-phosphate. N-Acetyl-L-glutamate 5-semialdehyde + Orthophosphate + NADP+ <=> N-Acetyl-L-glutamate 5-phosphate + NADPH + H+ (R03443, EC 1.2.1.38). Catalysed by N-acetyl-gamma-glutamyl-phosphate reductase: AXE84_09910.
* S-Adenosylmethioninamine + Putrescine <=> Spermidine. S-Adenosylmethioninamine + Putrescine <=> 5'-Methylthioadenosine + Spermidine (R01920, EC 2.5.1.16). Catalysed by spermidine synthase: AXE84_10160.
* sn-Glycerol 3-phosphate <=> Glycerone phosphate. sn-Glycerol 3-phosphate + NAD+ <=> Glycerone phosphate + NADH + H+ (R00842, EC 1.1.1.94). Catalysed by glycerol-3-phosphate dehydrogenase (NAD(P)+): AXE84_00220.
* sn-Glycerol 3-phosphate <=> Glycerone phosphate. sn-Glycerol 3-phosphate + NADP+ <=> Glycerone phosphate + NADPH + H+ (R00844, EC 1.1.1.94). Catalysed by glycerol-3-phosphate dehydrogenase (NAD(P)+): AXE84_00220.
* sn-Glycerol 3-phosphate <=> Glycerone phosphate. sn-Glycerol 3-phosphate + FAD <=> Glycerone phosphate + FADH2 (R00848, EC 1.1.5.3). Catalysed by glycerol-3-phosphate dehydrogenase: AXE84_02450.
* D-Ribulose 5-phosphate <=> D-Xylulose 5-phosphate (R01529, EC 5.1.3.1). Catalysed by ribulose-phosphate 3-epimerase: AXE84_10950.
* 2-Polyprenyl-6-methoxy-1,4-benzoquinone <=> 2-Polyprenyl-3-methyl-6-methoxy-1,4-benzoquinone. 2-Polyprenyl-6-methoxy-1,4-benzoquinone + S-Adenosyl-L-methionine <=> 2-Polyprenyl-3-methyl-6-methoxy-1,4-benzoquinone + S-Adenosyl-L-homocysteine (R08774). Catalysed by demethylmenaquinone methyltransferase / 2-methoxy-6-polyprenyl-1,4-benzoquinol methylase: AXE84_07405.
* D-Fructose 6-phosphate <=> D-Fructose 1,6-bisphosphate. ATP + D-Fructose 6-phosphate <=> ADP + D-Fructose 1,6-bisphosphate (R00756, EC 2.7.1.11). Catalysed by 6-phosphofructokinase 1: AXE84_08455; ATP-dependent phosphofructokinase / diphosphate-dependent phosphofructokinase: AXE84_11085.
* D-Fructose 1,6-bisphosphate <=> Glycerone phosphate + D-Glyceraldehyde 3-phosphate (R01068, EC 4.1.2.13). Catalysed by fructose-bisphosphate aldolase, class II: AXE84_03280.
* D-Glyceraldehyde 3-phosphate <=> Glycerone phosphate (R01015, EC 5.3.1.1). Catalysed by triosephosphate isomerase (TIM): AXE84_11275.
* D-Glyceraldehyde 3-phosphate <=> 3-Phospho-D-glyceroyl phosphate. D-Glyceraldehyde 3-phosphate + Orthophosphate + NAD+ <=> 3-Phospho-D-glyceroyl phosphate + NADH + H+ (R01061, EC 1.2.1.12). Catalysed by glyceraldehyde 3-phosphate dehydrogenase (phosphorylating): AXE84_00325, AXE84_11285.
* D-Glyceraldehyde 3-phosphate + D-Fructose 6-phosphate <=> D-Erythrose 4-phosphate + D-Xylulose 5-phosphate. D-Fructose 6-phosphate + D-Glyceraldehyde 3-phosphate <=> D-Erythrose 4-phosphate + D-Xylulose 5-phosphate (R01067, EC 2.2.1.1). Catalysed by transketolase: AXE84_02400.
* D-Glyceraldehyde 3-phosphate + Sedoheptulose 7-phosphate <=> D-Xylulose 5-phosphate + D-Ribose 5-phosphate. Sedoheptulose 7-phosphate + D-Glyceraldehyde 3-phosphate <=> D-Ribose 5-phosphate + D-Xylulose 5-phosphate (R01641, EC 2.2.1.1). Catalysed by transketolase: AXE84_02400.
* D-Ribose 5-phosphate <=> 5-Phospho-alpha-D-ribose 1-diphosphate. ATP + D-Ribose 5-phosphate <=> AMP + 5-Phospho-alpha-D-ribose 1-diphosphate (R01049, EC 2.7.6.1). Catalysed by ribose-phosphate pyrophosphokinase: AXE84_06490.
* D-Ribose 5-phosphate <=> D-Ribulose 5-phosphate (R01056, EC 5.3.1.6). Catalysed by ribose 5-phosphate isomerase B: AXE84_06950, AXE84_06960, AXE84_08835.
* D-Glyceraldehyde 3-phosphate + Sedoheptulose 7-phosphate <=> D-Erythrose 4-phosphate + D-Fructose 6-phosphate. Sedoheptulose 7-phosphate + D-Glyceraldehyde 3-phosphate <=> D-Erythrose 4-phosphate + D-Fructose 6-phosphate (R08575, EC 2.2.1.2). Catalysed by transaldolase: AXE84_01670.
* D-Fructose 6-phosphate <=> D-Fructose 1,6-bisphosphate. Diphosphate + D-Fructose 6-phosphate <=> Orthophosphate + D-Fructose 1,6-bisphosphate (R00764, EC 2.7.1.90). Catalysed by diphosphate-dependent phosphofructokinase: AXE84_11810; ATP-dependent phosphofructokinase / diphosphate-dependent phosphofructokinase: AXE84_11085.
* L-2-Aminoadipate <=> 2-Oxoadipate. L-2-Aminoadipate + 2-Oxoglutarate <=> 2-Oxoadipate + L-Glutamate (R01939, EC 2.6.1.39). Catalysed by 2-aminoadipate transaminase: AXE84_05065.
* 2-Oxoadipate <=> Glutaryl-CoA. 2-Oxoadipate + CoA + NAD+ <=> Glutaryl-CoA + CO2 + NADH + H+ (R01933, EC 1.2.1.-). Catalysed by dihydrolipoyl dehydrogenase: AXE84_10455.
* Indole <=> L-Tryptophan. L-Serine + Indole <=> L-Tryptophan + H2O (R00674, EC 4.2.1.20). Catalysed by tryptophan synthase alpha chain: AXE84_12140; tryptophan synthase beta chain: AXE84_12135.
* S-Adenosyl-L-methionine <=> S-Adenosylmethioninamine. S-Adenosyl-L-methionine + H+ <=> S-Adenosylmethioninamine + CO2 (R00178, EC 4.1.1.50). Catalysed by S-adenosylmethionine decarboxylase: AXE84_10145.
* meso-2,6-Diaminoheptanedioate <=> L-2-Amino-6-oxoheptanedioate. meso-2,6-Diaminoheptanedioate + NADP+ + H2O <=> L-2-Amino-6-oxoheptanedioate + Ammonia + NADPH + H+ (R02755, EC 1.4.1.16). Catalysed by diaminopimelate dehydrogenase: AXE84_06435.
* L-Arginine <=> L-Citrulline. L-Arginine + H2O <=> L-Citrulline + Ammonia (R00552, EC 3.5.3.6). Catalysed by arginine deiminase: AXE84_07310, AXE84_10930.
* Propanoyl-CoA <=> (S)-Methylmalonyl-CoA. ATP + Propanoyl-CoA + HCO3- <=> ADP + Orthophosphate + (S)-Methylmalonyl-CoA (R01859, EC 6.4.1.3). Catalysed by propionyl-CoA carboxylase beta subunit: AXE84_10960; acetyl-CoA/propionyl-CoA/long-chain acyl-CoA carboxylase, biotin carboxylase, biotin carboxyl carrier protein: AXE84_10955.
* Prephenate <=> 3-(4-Hydroxyphenyl)pyruvate. Prephenate + NAD+ <=> 3-(4-Hydroxyphenyl)pyruvate + CO2 + NADH + H+ (R01728, EC 1.3.1.12). Catalysed by prephenate dehydrogenase: AXE84_11240.
* Isocitrate <=> Oxalosuccinate. Isocitrate + NADP+ <=> Oxalosuccinate + NADPH + H+ (R01899, EC 1.1.1.42). Catalysed by isocitrate dehydrogenase: AXE84_08260.
* Oxalosuccinate <=> 2-Oxoglutarate. Oxalosuccinate <=> 2-Oxoglutarate + CO2 (R00268, EC 1.1.1.42). Catalysed by isocitrate dehydrogenase: AXE84_08260.
* (S)-Malate <=> Fumarate. (S)-Malate <=> Fumarate + H2O (R01082, EC 4.2.1.2). Catalysed by fumarate hydratase, class II: fumC (AXE84_01050).
* D-Glucose 1-phosphate <=> alpha-D-Glucose 6-phosphate (R00959, EC 5.4.2.2). Catalysed by phosphoglucomutase: AXE84_04355.
* alpha-D-Glucose 6-phosphate <=> beta-D-Glucose 6-phosphate (R02739, EC 5.1.3.15, 5.3.1.9). Catalysed by glucose-6-phosphate 1-epimerase: AXE84_11590; glucose-6-phosphate isomerase: AXE84_11225.
* beta-D-Glucose 6-phosphate <=> D-Glucono-1,5-lactone 6-phosphate. beta-D-Glucose 6-phosphate + NADP+ <=> D-Glucono-1,5-lactone 6-phosphate + NADPH + H+ (R02736, EC 1.1.1.363, 1.1.1.49). Catalysed by glucose-6-phosphate 1-dehydrogenase: AXE84_11180.
* D-Glucono-1,5-lactone 6-phosphate <=> 6-Phospho-D-gluconate. D-Glucono-1,5-lactone 6-phosphate + H2O <=> 6-Phospho-D-gluconate (R02035, EC 3.1.1.31). Catalysed by 6-phosphogluconolactonase: AXE84_11190.
* 6-Phospho-D-gluconate <=> D-Ribulose 5-phosphate. 6-Phospho-D-gluconate + NADP+ <=> D-Ribulose 5-phosphate + CO2 + NADPH + H+ (R01528, EC 1.1.1.44). Catalysed by 6-phosphogluconate dehydrogenase: AXE84_11175.
* 6-Phospho-D-gluconate <=> D-Ribulose 5-phosphate. 6-Phospho-D-gluconate + NAD+ <=> D-Ribulose 5-phosphate + CO2 + NADH + H+ (R10221, EC 1.1.1.343). Catalysed by 6-phosphogluconate dehydrogenase: AXE84_11175.
* beta-D-Glucose 6-phosphate <=> D-Glucono-1,5-lactone 6-phosphate. beta-D-Glucose 6-phosphate + NAD+ <=> D-Glucono-1,5-lactone 6-phosphate + NADH + H+ (R10907, EC 1.1.1.363). Catalysed by glucose-6-phosphate 1-dehydrogenase: AXE84_11180.
* alpha-D-Glucose 6-phosphate <=> beta-D-Fructose 6-phosphate (R02740, EC 5.3.1.9). Catalysed by glucose-6-phosphate isomerase: AXE84_11225.
* alpha-D-Glucose 6-phosphate <=> D-Fructose 6-phosphate (R13199, EC 5.3.1.9). Catalysed by glucose-6-phosphate isomerase: AXE84_11225.
* D-Glucose 1-phosphate <=> D-Glucose 6-phosphate (R08639, EC 5.4.2.2). Catalysed by phosphoglucomutase: AXE84_04355.
* D-Glucose 6-phosphate <=> D-Glucose. ATP + D-Glucose <=> ADP + D-Glucose 6-phosphate (R00299, EC 2.7.1.2). Catalysed by glucokinase: AXE84_00015, AXE84_00645, AXE84_05260.
* D-Glucose 6-phosphate <=> D-Fructose 6-phosphate (R00771, EC 5.3.1.9). Catalysed by glucose-6-phosphate isomerase: AXE84_11225.
* 1D-myo-Inositol 3-phosphate <=> myo-Inositol. 1D-myo-Inositol 3-phosphate + H2O <=> myo-Inositol + Orthophosphate (R01187, EC 3.1.3.25). Catalysed by myo-inositol-1(or 4)-monophosphatase: AXE84_05290, AXE84_10310.
* myo-Inositol <=> 2,4,6/3,5-Pentahydroxycyclohexanone. myo-Inositol + NAD+ <=> 2,4,6/3,5-Pentahydroxycyclohexanone + NADH + H+ (R01183, EC 1.1.1.18). Catalysed by myo-inositol 2-dehydrogenase / D-chiro-inositol 1-dehydrogenase: AXE84_01675.
* Starch <=> D-Glucose 1-phosphate. Starch + Orthophosphate <=> Amylose + D-Glucose 1-phosphate (R02111, EC 2.4.1.1). Catalysed by glycogen phosphorylase: AXE84_08555.
* Starch <=> Maltose + Dextrin. Starch <=> Dextrin + Maltose (R02112, EC 3.2.1.1, 3.2.1.133). Catalysed by alpha-amylase: AXE84_01530; cyclomaltodextrinase / maltogenic alpha-amylase / neopullulanase: AXE84_03910; maltose alpha-D-glucosyltransferase / alpha-amylase: AXE84_08570.
* Maltodextrin <=> Maltose. Maltodextrin + H2O <=> Maltose (R11262, EC 3.2.1.1, 3.2.1.133). Catalysed by alpha-amylase: AXE84_01530; cyclomaltodextrinase / maltogenic alpha-amylase / neopullulanase: AXE84_03910; maltose alpha-D-glucosyltransferase / alpha-amylase: AXE84_08570.
* L-Homoserine <=> O-Succinyl-L-homoserine. Succinyl-CoA + L-Homoserine <=> CoA + O-Succinyl-L-homoserine (R01777, EC 2.3.1.46). Catalysed by homoserine O-acetyltransferase/O-succinyltransferase: AXE84_02815.
* O-Succinyl-L-homoserine <=> Succinate + L-Cystathionine. O-Succinyl-L-homoserine + L-Cysteine <=> L-Cystathionine + Succinate (R03260, EC 2.5.1.48). Catalysed by cystathionine gamma-synthase: AXE84_04560.
* Succinate <=> Succinyl-CoA. ATP + Succinate + CoA <=> ADP + Orthophosphate + Succinyl-CoA (R00405, EC 6.2.1.5). Catalysed by succinyl-CoA synthetase alpha subunit: AXE84_08465; succinyl-CoA synthetase beta subunit: AXE84_08460.
* Succinate <=> Fumarate. Quinone + Succinate <=> Hydroquinone + Fumarate (R02164, EC 1.3.5.1). Catalysed by succinate dehydrogenase flavoprotein subunit: sdhA (AXE84_01890), sdhA (AXE84_07215); succinate dehydrogenase iron-sulfur subunit: AXE84_01885, AXE84_07210; succinate dehydrogenase cytochrome b subunit: AXE84_01895, AXE84_07220.
* L-Threonine <=> 2-Oxobutanoate. L-Threonine <=> 2-Oxobutanoate + Ammonia (R00996, EC 4.3.1.19). Catalysed by threonine dehydratase: AXE84_06650, AXE84_06785.
* Fe-coproporphyrin III <=> Coproporphyrin III. Fe-coproporphyrin III + 2 H+ <=> Coproporphyrin III + Fe2+ (R11329, EC 4.99.1.9). Catalysed by protoporphyrin/coproporphyrin ferrochelatase: AXE84_03945, AXE84_12075.
* Aminofructose 6-phosphate <=> Iminoerythrose 4-phosphate. Aminofructose 6-phosphate + D-Ribose 5-phosphate <=> Iminoerythrose 4-phosphate + Sedoheptulose 7-phosphate (R06590, EC 2.2.1.1). Catalysed by transketolase: AXE84_02400.
* AMP <=> ADP. ATP + AMP <=> 2 ADP (R00127, EC 2.7.4.3). Catalysed by adenylate kinase: AXE84_02040.
* IMP <=> 1-(5'-Phosphoribosyl)-5-formamido-4-imidazolecarboxamide. IMP + H2O <=> 1-(5'-Phosphoribosyl)-5-formamido-4-imidazolecarboxamide (R01127, EC 3.5.4.10). Catalysed by phosphoribosylaminoimidazolecarboxamide formyltransferase / IMP cyclohydrolase: purH (AXE84_08480).
* IMP <=> Xanthosine 5'-phosphate. IMP + NAD+ + H2O <=> Xanthosine 5'-phosphate + NADH + H+ (R01130, EC 1.1.1.205). Catalysed by IMP dehydrogenase: AXE84_01820, AXE84_01830.
* Xanthosine 5'-phosphate <=> Xanthine. Xanthosine 5'-phosphate + Diphosphate <=> Xanthine + 5-Phospho-alpha-D-ribose 1-diphosphate (R02142, EC 2.4.2.8). Catalysed by hypoxanthine phosphoribosyltransferase: AXE84_02780.
* Xanthosine 5'-phosphate <=> Xanthosine. Xanthosine 5'-phosphate + H2O <=> Xanthosine + Orthophosphate (R02719, EC 3.1.3.5). Catalysed by 5'-nucleotidase: AXE84_03095.
* Xanthosine <=> Xanthine. Xanthosine + Orthophosphate <=> Xanthine + alpha-D-Ribose 1-phosphate (R02297, EC 2.4.2.1). Catalysed by purine-nucleoside phosphorylase: AXE84_01065, AXE84_04130.
* L-Asparagine <=> L-Aspartate. L-Asparagine + H2O <=> L-Aspartate + Ammonia (R00485, EC 3.5.1.1). Catalysed by L-asparaginase: AXE84_03555.
* Sulfate <=> Adenylyl sulfate. ATP + Sulfate <=> Diphosphate + Adenylyl sulfate (R00529, EC 2.7.7.4). Catalysed by sulfate adenylyltransferase subunit 1: AXE84_09025; sulfate adenylyltransferase subunit 2: AXE84_09030.
* L-Asparagine <=> L-Aspartate. ATP + L-Aspartate + L-Glutamine + H2O <=> AMP + Diphosphate + L-Asparagine + L-Glutamate (R00578, EC 6.3.5.4). Catalysed by asparagine synthase (glutamine-hydrolysing): AXE84_05330, AXE84_07700.
* (S)-Lactate <=> Pyruvate. (S)-Lactate + NAD+ <=> Pyruvate + NADH + H+ (R00703, EC 1.1.1.27). Catalysed by L-lactate dehydrogenase: AXE84_00270.
* 5-Phosphoribosylamine <=> 5-Phospho-alpha-D-ribose 1-diphosphate. 5-Phosphoribosylamine + Diphosphate + L-Glutamate <=> L-Glutamine + 5-Phospho-alpha-D-ribose 1-diphosphate + H2O (R01072, EC 2.4.2.14). Catalysed by amidophosphoribosyltransferase: AXE84_03055.
* L-Leucine <=> 4-Methyl-2-oxopentanoate. L-Leucine + 2-Oxoglutarate <=> 4-Methyl-2-oxopentanoate + L-Glutamate (R01090, EC 2.6.1.42). Catalysed by branched-chain amino acid aminotransferase: AXE84_00860.
* alpha-D-Glucose <=> beta-D-Glucose (R01602, EC 5.1.3.3). Catalysed by aldose 1-epimerase: AXE84_01680.
* beta-D-Glucose <=> beta-D-Glucose 6-phosphate. ATP + beta-D-Glucose <=> ADP + beta-D-Glucose 6-phosphate (R01600, EC 2.7.1.2). Catalysed by glucokinase: AXE84_00015, AXE84_00645, AXE84_05260.
* beta-D-Glucose <=> beta-D-Glucose 6-phosphate. Polyphosphate + beta-D-Glucose <=> Polyphosphate + beta-D-Glucose 6-phosphate (R02187, EC 2.7.1.63). Catalysed by polyphosphate glucokinase: AXE84_01990, AXE84_06250.
* Apo-[acyl-carrier protein] <=> Acyl-carrier protein. CoA + Apo-[acyl-carrier protein] <=> Adenosine 3',5'-bisphosphate + Acyl-carrier protein (R01625, EC 2.7.8.7). Catalysed by holo-[acyl-carrier protein] synthase: AXE84_01930, AXE84_10970.
* alpha-D-Glucose <=> alpha-D-Glucose 6-phosphate. ATP + alpha-D-Glucose <=> ADP + alpha-D-Glucose 6-phosphate (R01786, EC 2.7.1.2). Catalysed by glucokinase: AXE84_00015, AXE84_00645, AXE84_05260.
* alpha-D-Glucose <=> alpha-D-Glucose 6-phosphate. Polyphosphate + alpha-D-Glucose <=> Polyphosphate + alpha-D-Glucose 6-phosphate (R02189, EC 2.7.1.63). Catalysed by polyphosphate glucokinase: AXE84_01990, AXE84_06250.
* N-Acetylornithine <=> N-Acetyl-L-glutamate 5-semialdehyde. N-Acetylornithine + 2-Oxoglutarate <=> N-Acetyl-L-glutamate 5-semialdehyde + L-Glutamate (R02283, EC 2.6.1.11). Catalysed by acetylornithine/N-succinyldiaminopimelate aminotransferase: argD (AXE84_09925).
* Prunasin <=> Mandelonitrile. Prunasin + H2O <=> Mandelonitrile + D-Glucose (R02558, EC 3.2.1.21). Catalysed by beta-glucosidase: AXE84_01570.
* Prunasin <=> Amygdalin. Prunasin + D-Glucose <=> Amygdalin + H2O (R02985, EC 3.2.1.21). Catalysed by beta-glucosidase: AXE84_01570.
* 5-Phosphoribosylamine <=> 5'-Phosphoribosylglycinamide. ATP + 5-Phosphoribosylamine + Glycine <=> ADP + Orthophosphate + 5'-Phosphoribosylglycinamide (R04144, EC 6.3.4.13). Catalysed by phosphoribosylamine---glycine ligase: AXE84_03180.
* 5'-Phosphoribosyl-N-formylglycinamide <=> 2-(Formamido)-N1-(5'-phosphoribosyl)acetamidine. ATP + 5'-Phosphoribosyl-N-formylglycinamide + L-Glutamine + H2O <=> ADP + Orthophosphate + 2-(Formamido)-N1-(5'-phosphoribosyl)acetamidine + L-Glutamate (R04463, EC 6.3.5.3). Catalysed by phosphoribosylformylglycinamidine synthase subunit PurS: AXE84_03160; phosphoribosylformylglycinamidine synthase subunit PurQ / glutaminase: AXE84_03155; phosphoribosylformylglycinamidine synthase subunit PurL: AXE84_03140.
* 2-(Formamido)-N1-(5'-phosphoribosyl)acetamidine <=> Aminoimidazole ribotide. ATP + 2-(Formamido)-N1-(5'-phosphoribosyl)acetamidine <=> ADP + Orthophosphate + Aminoimidazole ribotide (R04208, EC 6.3.3.1). Catalysed by phosphoribosylformylglycinamidine cyclo-ligase: AXE84_03050.
* Aminoimidazole ribotide <=> 5-Carboxyamino-1-(5-phospho-D-ribosyl)imidazole. ATP + Aminoimidazole ribotide + HCO3- <=> ADP + Orthophosphate + 5-Carboxyamino-1-(5-phospho-D-ribosyl)imidazole (R07404, EC 6.3.4.18). Catalysed by 5-(carboxyamino)imidazole ribonucleotide synthase: AXE84_07620.
* 5-Carboxyamino-1-(5-phospho-D-ribosyl)imidazole <=> 1-(5-Phospho-D-ribosyl)-5-amino-4-imidazolecarboxylate (R07405, EC 5.4.99.18). Catalysed by 5-(carboxyamino)imidazole ribonucleotide mutase: AXE84_07625.
* 1-(5-Phospho-D-ribosyl)-5-amino-4-imidazolecarboxylate <=> 1-(5'-Phosphoribosyl)-5-amino-4-(N-succinocarboxamide)-imidazole. ATP + 1-(5-Phospho-D-ribosyl)-5-amino-4-imidazolecarboxylate + L-Aspartate <=> ADP + Orthophosphate + 1-(5'-Phosphoribosyl)-5-amino-4-(N-succinocarboxamide)-imidazole (R04591, EC 6.3.2.6). Catalysed by phosphoribosylaminoimidazole-succinocarboxamide synthase: AXE84_03175.
* 1-(5'-Phosphoribosyl)-5-amino-4-(N-succinocarboxamide)-imidazole <=> 1-(5'-Phosphoribosyl)-5-amino-4-imidazolecarboxamide. 1-(5'-Phosphoribosyl)-5-amino-4-(N-succinocarboxamide)-imidazole <=> Fumarate + 1-(5'-Phosphoribosyl)-5-amino-4-imidazolecarboxamide (R04559, EC 4.3.2.2). Catalysed by adenylosuccinate lyase: AXE84_04435.
* 1-(5'-Phosphoribosyl)-5-amino-4-imidazolecarboxamide <=> 1-(5'-Phosphoribosyl)-5-formamido-4-imidazolecarboxamide. 10-Formyltetrahydrofolate + 1-(5'-Phosphoribosyl)-5-amino-4-imidazolecarboxamide <=> Tetrahydrofolate + 1-(5'-Phosphoribosyl)-5-formamido-4-imidazolecarboxamide (R04560, EC 2.1.2.3). Catalysed by phosphoribosylaminoimidazolecarboxamide formyltransferase / IMP cyclohydrolase: purH.
* 5'-Phosphoribosylglycinamide <=> 5'-Phosphoribosyl-N-formylglycinamide. Formate + ATP + 5'-Phosphoribosylglycinamide <=> ADP + Orthophosphate + 5'-Phosphoribosyl-N-formylglycinamide (R06974, EC 6.3.1.21). Catalysed by phosphoribosylglycinamide formyltransferase 2: AXE84_11305.
* 2-Octaprenyl-6-methoxy-1,4-benzoquinone <=> 2-Octaprenyl-3-methyl-6-methoxy-1,4-benzoquinone. 2-Octaprenyl-6-methoxy-1,4-benzoquinone + S-Adenosyl-L-methionine <=> 2-Octaprenyl-3-methyl-6-methoxy-1,4-benzoquinone + S-Adenosyl-L-homocysteine (R04990). Catalysed by demethylmenaquinone methyltransferase / 2-methoxy-6-polyprenyl-1,4-benzoquinol methylase: AXE84_07405.
* dTDP-6-deoxy-beta-L-talose <=> dTDP-L-rhamnose (R10279, EC 5.1.3.25). Catalysed by dTDP-L-rhamnose 4-epimerase: AXE84_07790.
* Very-long-chain acyl-CoA <=> Very-long-chain alpha-carboxyacyl-CoA. ATP + Very-long-chain acyl-CoA + HCO3- <=> ADP + Orthophosphate + Very-long-chain alpha-carboxyacyl-CoA (R13256, EC 6.4.1.-). Catalysed by acetyl-CoA/propionyl-CoA/long-chain acyl-CoA carboxylase, biotin carboxylase, biotin carboxyl carrier protein: AXE84_10955.
* Links Sinigrin and Sinigrin-6-phosphate. Sinigrin + Protein N(pi)-phospho-L-histidine <=> Sinigrin-6-phosphate + Protein histidine (R13791, EC 2.7.1.-). Catalysed by beta-glucoside PTS system EIICBA component: AXE84_11865.
* UDP-glucose <=> D-Glucose 1-phosphate. UTP + D-Glucose 1-phosphate <=> Diphosphate + UDP-glucose (R00289, EC 2.7.7.9). Catalysed by UTP--glucose-1-phosphate uridylyltransferase: AXE84_11345.
* D-Fructose <=> D-Fructose 6-phosphate. ATP + D-Fructose <=> ADP + D-Fructose 6-phosphate (R00760, EC 2.7.1.4). Catalysed by fructokinase: AXE84_02930.
* Sucrose <=> D-Fructose. Sucrose + H2O <=> D-Fructose + D-Glucose (R00801, EC 3.2.1.20, 3.2.1.26). Catalysed by alpha-glucosidase: AXE84_08940, AXE84_10220; beta-fructofuranosidase: AXE84_10080, AXE84_11125.
* Enzyme N6-(dihydrolipoyl)lysine + NAD+ <=> Enzyme N6-(lipoyl)lysine + NADH + H+ (R07618, EC 1.8.1.4). Catalysed by dihydrolipoyl dehydrogenase: AXE84_10455.
* Sinigrin-6-phosphate + H2O <=> Allyl isothiocyanate + Sulfate + D-Glucose 6-phosphate (R13792, EC 3.2.1.86). Catalysed by 6-phospho-beta-glucosidase: AXE84_11310.

[Other genes on the map]
* AXE84_06910: pyruvate, phosphate dikinase [K01006; EC 2.7.9.1]

Name of this pathway: Biosynthesis of secondary metabolites - Actinomyces oris
KEGG pathway aos01110

[Modules complete in this genome]
* Valine/isoleucine biosynthesis, pyruvate => valine / 2-oxobutanoate => isoleucine (M00019)
* Cysteine biosynthesis, serine => cysteine (M00021)
* Tryptophan biosynthesis, chorismate => tryptophan (M00023)
* C10-C20 isoprenoid biosynthesis, bacteria (M00364)
* C10-C20 isoprenoid biosynthesis, archaea (M00365)
* Histidine biosynthesis, PRPP => histidine (M00026)
* Pantothenate biosynthesis, valine/L-aspartate => pantothenate (M00119)
* Threonine biosynthesis, aspartate => homoserine => threonine (M00018)
* C5 isoprenoid biosynthesis, non-mevalonate pathway (M00096)
* Leucine biosynthesis, 2-oxoisovalerate => 2-oxoisocaproate (M00432)
* dTDP-L-Rha biosynthesis, Glc-1P => dTDP-L-Rha (M00793)
